One subsystem of AGORA2 Salmonella enterica subsp enterica serovar Enteritidis str SARB17, a genome-scale metabolic model of Salmonella enterica subsp enterica serovar Enteritidis str SARB17, version 2.01: 4 reactions and 8 genes.

- NAD+ + All-trans-Retinol <=> H+ + NADH + All-trans-Retinal in the cytosol. Retinol Dehydrogenase (All-Trans) (EC 1.1.1.1, 1.1.1.105), encoded by SEEERB17_RS33615 or WP_001727706.1 or SEEERB17_RS38760 or WP_000864928.1.
- All-trans-Retinol <=> 11-cis-retinol in the cytosol. Retinol Isomerase (11-Cis) (EC 5.2.1.7), encoded by WP_001216335.1.
- Palmitoyl-CoA (n-C16:0CoA) + 11-cis-retinol <=> 11-Cis-Retinyl-Palmitate + CoA in the cytosol. Long-Chain-Alcohol O-Fatty-Acyltransferase (EC 2.3.1.75, 2.3.1.76, 2.3.1.135), encoded by WP_000086692.1 or WP_001727053.1 or SEEERB17_RS27010.
- Acyl coenzyme A + All-trans-Retinol <=> Retinyl Ester + CoA + H+ in the cytosol. Acyl-CoA:retinol O-acyltransferase, encoded by WP_001727053.1 or WP_000086692.1 or SEEERB17_RS27010.

Subsystem: Vitamin A metabolism